Lreu_se (Lactobacillus_reuteri_MM41A_GEM): Propanoate metabolism
Organism: Limosilactobacillus reuteri
9 reactions and 15 genes.
The model file names no subsystems; reactions are grouped by the subsystem or pathway that their identifiers have in BiGG, VMH, KEGG or MetaCyc, so a group may be only a fragment of its pathway.

reaction | equation | compartment | EC | gene rule | PMID
(S)-2-Methyl-3-oxopropanoyl-CoA:pyruvate carboxyltransferase | Pyruvate + D-methylmalonyl-CoA <=> Oxaloacetate + Propionyl-CoA | cytosol_0 | 2.1.3.1 | MBLCLPDI_00129 | -
Malonyl CoA pyruvate carboxytransferase | Pyruvate + Malonyl-CoA <=> Acetyl-CoA + Oxaloacetate | cytosol_0 | 2.1.3.1 | MBLCLPDI_00129 | -
propanoyl CoA phosphate propanoyltransferase | Phosphate + Propionyl-CoA <=> CoA + Propionyl phosphate | cytosol_0 | 2.3.1.-, 2.3.1.222, 2.3.1.8 | MBLCLPDI_00439 | -
ATP propanoate phosphotransferase | ATP + Propionate <=> ADP + Propionyl phosphate | cytosol_0 | 2.7.2.1, 2.7.2.15 | MBLCLPDI_00611 or MBLCLPDI_01889 | -
Propane-1,2-diol hydro-lyase | 1,2-Propanediol => H2O + Propanal | cytosol_0 | 4.2.1.28 | MBLCLPDI_01903 or MBLCLPDI_01901 or MBLCLPDI_01902 | -
Propane-1,3-diol:NAD+ 1-oxidoreductase | NADH + H+ + Propanal <=> NAD + Optal | cytosol_0 | 1.1.1.1, 1.1.1.202 | MBLCLPDI_00032 | -
3 oxopropanoate NADP plus oxidoreductase CoA malonylating | NADP + CoA + 3-Oxopropanoate <=> NADPH + H+ + Malonyl-CoA | cytosol_0 | 1.2.1.-, 1.2.1.18, 1.2.1.75 | MBLCLPDI_00700 | -
2-Hydroxybutyrate:NAD+ oxidoreductase | NAD + 2-Hydroxybutyrate <=> NADH + H+ + 2-Oxobutyrate | cytosol_0 | 1.1.1.27 | MBLCLPDI_02068 or MBLCLPDI_00803 or MBLCLPDI_00993 or MBLCLPDI_01407 or MBLCLPDI_00210 or MBLCLPDI_01545 | -
propanoyl CoA formate C propanoyltransferase | CoA + 2-Oxobutyrate => Propionyl-CoA + Formate | cytosol_0 | 2.3.1.-, 2.3.1.54 | unknown gene | -

Genes: MBLCLPDI_00129, MBLCLPDI_01903, MBLCLPDI_01901, MBLCLPDI_01902, MBLCLPDI_00700, MBLCLPDI_00439, MBLCLPDI_00611, MBLCLPDI_01889, MBLCLPDI_00032, MBLCLPDI_02068, MBLCLPDI_00803, MBLCLPDI_00993, MBLCLPDI_01407, MBLCLPDI_00210, MBLCLPDI_01545